Reactions with no subsystem in an organism or community that the file does not name (part 2 of 9)
Subsystem of The Consensus Genome-Scale Metabolic Model of Yeast (SysBioChalmers/overflow), a genome-scale metabolic model of an organism or community that the file does not name. It holds 1504 reactions and 260 genes.

170. inositolphosphotransferase (PI (1-18:0, 2-18:1) MIPC-B' (C24)), EC 2.-.-.-
   mannosylinositol phosphorylceramide B' (C24) [Golgi] + 1-phosphatidyl-1D-myo-inositol (1-18:0, 2-18:1) [Golgi membrane] -> inositol phosphomannosylinositol phosphoceramide B' (C24) [Golgi] + diglyceride (1-18:0, 2-18:1) [Golgi membrane]
   Genes: COBRAProtein170 [IPT1]
   Evidence: PMID 18296751, 9368028

171. inositolphosphotransferase (PI (1-18:1, 2-18:1) MIPC-B' (C24)), EC 2.-.-.-
   mannosylinositol phosphorylceramide B' (C24) [Golgi] + 1-phosphatidyl-1D-myo-inositol (1-18:1, 2-18:1) [Golgi membrane] -> inositol phosphomannosylinositol phosphoceramide B' (C24) [Golgi] + diglyceride (1-18:1, 2-18:1) [Golgi membrane]
   Genes: COBRAProtein170 [IPT1]
   Evidence: PMID 18296751, 9368028

172. mannosylinositol phosphorylceramide B' (C24) [Golgi] SLIME rxn
   mannosylinositol phosphorylceramide B' (C24) [Golgi] -> 1.07241 mannosylinositol phosphorylceramide backbone [Golgi] + 0.284483 C18:0 chain [cytoplasm] + 0.368644 C24:0 chain [cytoplasm]

173. MIPC transport
   mannosylinositol phosphorylceramide B' (C24) [Golgi] <-> mannosylinositol phosphorylceramide B' (C24) [endoplasmic reticulum]

174. MIPC synthase, EC 2.-.-.-, 2.4.-.-
   GDP-alpha-D-mannose + inositol-P-ceramide B' (C26) -> GDP + mannosylinositol phosphorylceramide B' (C26)  (Golgi)
   Genes: (COBRAProtein46 [CSG2] and COBRAProtein70 [CSH1]) or (COBRAProtein46 [CSG2] and COBRAProtein847 [SUR1])
   Evidence: PMID 12954640, 18296751

175. inositolphosphotransferase (PI (1-16:0, 2-16:1) MIPC-B' (C26)), EC 2.-.-.-
   mannosylinositol phosphorylceramide B' (C26) [Golgi] + 1-phosphatidyl-1D-myo-inositol (1-16:0, 2-16:1) [Golgi membrane] -> inositol phosphomannosylinositol phosphoceramide B' (C26) [Golgi] + diglyceride (1-16:0, 2-16:1) [Golgi membrane]
   Genes: COBRAProtein170 [IPT1]
   Evidence: PMID 18296751, 9368028

176. inositol phosphomannosylinositol phosphoceramide B' (C26) [Golgi] SLIME rxn
   inositol phosphomannosylinositol phosphoceramide B' (C26) [Golgi] -> 1.34258 inositol phosphomannosylinositol phosphoceramide backbone [Golgi] + 0.284483 C18:0 chain [cytoplasm] + 0.396698 C26:0 chain [cytoplasm]

177. M(IP)2C transport
   inositol phosphomannosylinositol phosphoceramide B' (C26) [Golgi] <-> inositol phosphomannosylinositol phosphoceramide B' (C26) [endoplasmic reticulum]

178. inositolphosphotransferase (PI (1-16:1, 2-16:1) MIPC-B' (C26)), EC 2.-.-.-
   mannosylinositol phosphorylceramide B' (C26) [Golgi] + 1-phosphatidyl-1D-myo-inositol (1-16:1, 2-16:1) [Golgi membrane] -> inositol phosphomannosylinositol phosphoceramide B' (C26) [Golgi] + diglyceride (1-16:1, 2-16:1) [Golgi membrane]
   Genes: COBRAProtein170 [IPT1]
   Evidence: PMID 18296751, 9368028

179. inositolphosphotransferase (PI (1-18:0, 2-16:1) MIPC-B' (C26)), EC 2.-.-.-
   mannosylinositol phosphorylceramide B' (C26) [Golgi] + 1-phosphatidyl-1D-myo-inositol (1-18:0, 2-16:1) [Golgi membrane] -> inositol phosphomannosylinositol phosphoceramide B' (C26) [Golgi] + diglyceride (1-18:0, 2-16:1) [Golgi membrane]
   Genes: COBRAProtein170 [IPT1]
   Evidence: PMID 18296751, 9368028

180. inositolphosphotransferase (PI (1-18:1, 2-16:1) MIPC-B' (C26)), EC 2.-.-.-
   mannosylinositol phosphorylceramide B' (C26) [Golgi] + 1-phosphatidyl-1D-myo-inositol (1-18:1, 2-16:1) [Golgi membrane] -> inositol phosphomannosylinositol phosphoceramide B' (C26) [Golgi] + diglyceride (1-18:1, 2-16:1) [Golgi membrane]
   Genes: COBRAProtein170 [IPT1]
   Evidence: PMID 18296751, 9368028

181. inositolphosphotransferase (PI (1-16:0, 2-18:1) MIPC-B' (C26)), EC 2.-.-.-
   mannosylinositol phosphorylceramide B' (C26) [Golgi] + 1-phosphatidyl-1D-myo-inositol (1-16:0, 2-18:1) [Golgi membrane] -> inositol phosphomannosylinositol phosphoceramide B' (C26) [Golgi] + diglyceride (1-16:0, 2-18:1) [Golgi membrane]
   Genes: COBRAProtein170 [IPT1]
   Evidence: PMID 18296751, 9368028

182. inositolphosphotransferase (PI (1-16:1, 2-18:1) MIPC-B' (C26)), EC 2.-.-.-
   mannosylinositol phosphorylceramide B' (C26) [Golgi] + 1-phosphatidyl-1D-myo-inositol (1-16:1, 2-18:1) [Golgi membrane] -> inositol phosphomannosylinositol phosphoceramide B' (C26) [Golgi] + diglyceride (1-16:1, 2-18:1) [Golgi membrane]
   Genes: COBRAProtein170 [IPT1]
   Evidence: PMID 18296751, 9368028

183. inositolphosphotransferase (PI (1-18:0, 2-18:1) MIPC-B' (C26)), EC 2.-.-.-
   mannosylinositol phosphorylceramide B' (C26) [Golgi] + 1-phosphatidyl-1D-myo-inositol (1-18:0, 2-18:1) [Golgi membrane] -> inositol phosphomannosylinositol phosphoceramide B' (C26) [Golgi] + diglyceride (1-18:0, 2-18:1) [Golgi membrane]
   Genes: COBRAProtein170 [IPT1]
   Evidence: PMID 18296751, 9368028

184. inositolphosphotransferase (PI (1-18:1, 2-18:1) MIPC-B' (C26)), EC 2.-.-.-
   mannosylinositol phosphorylceramide B' (C26) [Golgi] + 1-phosphatidyl-1D-myo-inositol (1-18:1, 2-18:1) [Golgi membrane] -> inositol phosphomannosylinositol phosphoceramide B' (C26) [Golgi] + diglyceride (1-18:1, 2-18:1) [Golgi membrane]
   Genes: COBRAProtein170 [IPT1]
   Evidence: PMID 18296751, 9368028

185. mannosylinositol phosphorylceramide B' (C26) [Golgi] SLIME rxn
   mannosylinositol phosphorylceramide B' (C26) [Golgi] -> 1.10046 mannosylinositol phosphorylceramide backbone [Golgi] + 0.284483 C18:0 chain [cytoplasm] + 0.396698 C26:0 chain [cytoplasm]

186. MIPC transport
   mannosylinositol phosphorylceramide B' (C26) [Golgi] <-> mannosylinositol phosphorylceramide B' (C26) [endoplasmic reticulum]

187. MIPC synthase, EC 2.-.-.-, 2.4.-.-
   GDP-alpha-D-mannose + inositol-P-ceramide B (C24) -> GDP + mannosylinositol phosphorylceramide B (C24)  (Golgi)
   Genes: (COBRAProtein46 [CSG2] and COBRAProtein70 [CSH1]) or (COBRAProtein46 [CSG2] and COBRAProtein847 [SUR1])
   Evidence: PMID 12954640, 18296751

188. inositolphosphotransferase (PI (1-16:0, 2-16:1) MIPC-B (C24)), EC 2.-.-.-
   mannosylinositol phosphorylceramide B (C24) [Golgi] + 1-phosphatidyl-1D-myo-inositol (1-16:0, 2-16:1) [Golgi membrane] -> inositol phosphomannosylinositol phosphoceramide B (C24) [Golgi] + diglyceride (1-16:0, 2-16:1) [Golgi membrane]
   Genes: COBRAProtein170 [IPT1]
   Evidence: PMID 18296751, 9368028

189. inositol phosphomannosylinositol phosphoceramide B (C24) [Golgi] SLIME rxn
   inositol phosphomannosylinositol phosphoceramide B (C24) [Golgi] -> 1.31453 inositol phosphomannosylinositol phosphoceramide backbone [Golgi] + 0.284483 C18:0 chain [cytoplasm] + 0.368644 C24:0 chain [cytoplasm]

190. M(IP)2C transport
   inositol phosphomannosylinositol phosphoceramide B (C24) [Golgi] <-> inositol phosphomannosylinositol phosphoceramide B (C24) [endoplasmic reticulum]

191. inositolphosphotransferase (PI (1-16:1, 2-16:1) MIPC-B (C24)), EC 2.-.-.-
   mannosylinositol phosphorylceramide B (C24) [Golgi] + 1-phosphatidyl-1D-myo-inositol (1-16:1, 2-16:1) [Golgi membrane] -> inositol phosphomannosylinositol phosphoceramide B (C24) [Golgi] + diglyceride (1-16:1, 2-16:1) [Golgi membrane]
   Genes: COBRAProtein170 [IPT1]
   Evidence: PMID 18296751, 9368028

192. inositolphosphotransferase (PI (1-18:0, 2-16:1) MIPC-B (C24)), EC 2.-.-.-
   mannosylinositol phosphorylceramide B (C24) [Golgi] + 1-phosphatidyl-1D-myo-inositol (1-18:0, 2-16:1) [Golgi membrane] -> inositol phosphomannosylinositol phosphoceramide B (C24) [Golgi] + diglyceride (1-18:0, 2-16:1) [Golgi membrane]
   Genes: COBRAProtein170 [IPT1]
   Evidence: PMID 18296751, 9368028

193. inositolphosphotransferase (PI (1-18:1, 2-16:1) MIPC-B (C24)), EC 2.-.-.-
   mannosylinositol phosphorylceramide B (C24) [Golgi] + 1-phosphatidyl-1D-myo-inositol (1-18:1, 2-16:1) [Golgi membrane] -> inositol phosphomannosylinositol phosphoceramide B (C24) [Golgi] + diglyceride (1-18:1, 2-16:1) [Golgi membrane]
   Genes: COBRAProtein170 [IPT1]
   Evidence: PMID 18296751, 9368028

194. inositolphosphotransferase (PI (1-16:0, 2-18:1) MIPC-B (C24)), EC 2.-.-.-
   mannosylinositol phosphorylceramide B (C24) [Golgi] + 1-phosphatidyl-1D-myo-inositol (1-16:0, 2-18:1) [Golgi membrane] -> inositol phosphomannosylinositol phosphoceramide B (C24) [Golgi] + diglyceride (1-16:0, 2-18:1) [Golgi membrane]
   Genes: COBRAProtein170 [IPT1]
   Evidence: PMID 18296751, 9368028

195. inositolphosphotransferase (PI (1-16:1, 2-18:1) MIPC-B (C24)), EC 2.-.-.-
   mannosylinositol phosphorylceramide B (C24) [Golgi] + 1-phosphatidyl-1D-myo-inositol (1-16:1, 2-18:1) [Golgi membrane] -> inositol phosphomannosylinositol phosphoceramide B (C24) [Golgi] + diglyceride (1-16:1, 2-18:1) [Golgi membrane]
   Genes: COBRAProtein170 [IPT1]
   Evidence: PMID 18296751, 9368028

196. inositolphosphotransferase (PI (1-18:0, 2-18:1) MIPC-B (C24)), EC 2.-.-.-
   mannosylinositol phosphorylceramide B (C24) [Golgi] + 1-phosphatidyl-1D-myo-inositol (1-18:0, 2-18:1) [Golgi membrane] -> inositol phosphomannosylinositol phosphoceramide B (C24) [Golgi] + diglyceride (1-18:0, 2-18:1) [Golgi membrane]
   Genes: COBRAProtein170 [IPT1]
   Evidence: PMID 18296751, 9368028

197. inositolphosphotransferase (PI (1-18:1, 2-18:1) MIPC-B (C24)), EC 2.-.-.-
   mannosylinositol phosphorylceramide B (C24) [Golgi] + 1-phosphatidyl-1D-myo-inositol (1-18:1, 2-18:1) [Golgi membrane] -> inositol phosphomannosylinositol phosphoceramide B (C24) [Golgi] + diglyceride (1-18:1, 2-18:1) [Golgi membrane]
   Genes: COBRAProtein170 [IPT1]
   Evidence: PMID 18296751, 9368028

198. mannosylinositol phosphorylceramide B (C24) [Golgi] SLIME rxn
   mannosylinositol phosphorylceramide B (C24) [Golgi] -> 1.07241 mannosylinositol phosphorylceramide backbone [Golgi] + 0.284483 C18:0 chain [cytoplasm] + 0.368644 C24:0 chain [cytoplasm]

199. MIPC transport
   mannosylinositol phosphorylceramide B (C24) [Golgi] <-> mannosylinositol phosphorylceramide B (C24) [endoplasmic reticulum]

200. MIPC synthase, EC 2.-.-.-, 2.4.-.-
   GDP-alpha-D-mannose + inositol-P-ceramide B (C26) -> GDP + mannosylinositol phosphorylceramide B (C26)  (Golgi)
   Genes: (COBRAProtein46 [CSG2] and COBRAProtein70 [CSH1]) or (COBRAProtein46 [CSG2] and COBRAProtein847 [SUR1])
   Evidence: PMID 12954640, 18296751

201. inositolphosphotransferase (PI (1-16:0, 2-16:1) MIPC-B (C26)), EC 2.-.-.-
   mannosylinositol phosphorylceramide B (C26) [Golgi] + 1-phosphatidyl-1D-myo-inositol (1-16:0, 2-16:1) [Golgi membrane] -> inositol phosphomannosylinositol phosphoceramide B (C26) [Golgi] + diglyceride (1-16:0, 2-16:1) [Golgi membrane]
   Genes: COBRAProtein170 [IPT1]
   Evidence: PMID 18296751, 9368028

202. inositol phosphomannosylinositol phosphoceramide B (C26) [Golgi] SLIME rxn
   inositol phosphomannosylinositol phosphoceramide B (C26) [Golgi] -> 1.34258 inositol phosphomannosylinositol phosphoceramide backbone [Golgi] + 0.284483 C18:0 chain [cytoplasm] + 0.396698 C26:0 chain [cytoplasm]

203. M(IP)2C transport
   inositol phosphomannosylinositol phosphoceramide B (C26) [Golgi] <-> inositol phosphomannosylinositol phosphoceramide B (C26) [endoplasmic reticulum]

204. inositolphosphotransferase (PI (1-16:1, 2-16:1) MIPC-B (C26)), EC 2.-.-.-
   mannosylinositol phosphorylceramide B (C26) [Golgi] + 1-phosphatidyl-1D-myo-inositol (1-16:1, 2-16:1) [Golgi membrane] -> inositol phosphomannosylinositol phosphoceramide B (C26) [Golgi] + diglyceride (1-16:1, 2-16:1) [Golgi membrane]
   Genes: COBRAProtein170 [IPT1]
   Evidence: PMID 18296751, 9368028

205. inositolphosphotransferase (PI (1-18:0, 2-16:1) MIPC-B (C26)), EC 2.-.-.-
   mannosylinositol phosphorylceramide B (C26) [Golgi] + 1-phosphatidyl-1D-myo-inositol (1-18:0, 2-16:1) [Golgi membrane] -> inositol phosphomannosylinositol phosphoceramide B (C26) [Golgi] + diglyceride (1-18:0, 2-16:1) [Golgi membrane]
   Genes: COBRAProtein170 [IPT1]
   Evidence: PMID 18296751, 9368028

206. inositolphosphotransferase (PI (1-18:1, 2-16:1) MIPC-B (C26)), EC 2.-.-.-
   mannosylinositol phosphorylceramide B (C26) [Golgi] + 1-phosphatidyl-1D-myo-inositol (1-18:1, 2-16:1) [Golgi membrane] -> inositol phosphomannosylinositol phosphoceramide B (C26) [Golgi] + diglyceride (1-18:1, 2-16:1) [Golgi membrane]
   Genes: COBRAProtein170 [IPT1]
   Evidence: PMID 18296751, 9368028

207. inositolphosphotransferase (PI (1-16:0, 2-18:1) MIPC-B (C26)), EC 2.-.-.-
   mannosylinositol phosphorylceramide B (C26) [Golgi] + 1-phosphatidyl-1D-myo-inositol (1-16:0, 2-18:1) [Golgi membrane] -> inositol phosphomannosylinositol phosphoceramide B (C26) [Golgi] + diglyceride (1-16:0, 2-18:1) [Golgi membrane]
   Genes: COBRAProtein170 [IPT1]
   Evidence: PMID 18296751, 9368028

208. inositolphosphotransferase (PI (1-16:1, 2-18:1) MIPC-B (C26)), EC 2.-.-.-
   mannosylinositol phosphorylceramide B (C26) [Golgi] + 1-phosphatidyl-1D-myo-inositol (1-16:1, 2-18:1) [Golgi membrane] -> inositol phosphomannosylinositol phosphoceramide B (C26) [Golgi] + diglyceride (1-16:1, 2-18:1) [Golgi membrane]
   Genes: COBRAProtein170 [IPT1]
   Evidence: PMID 18296751, 9368028

209. inositolphosphotransferase (PI (1-18:0, 2-18:1) MIPC-B (C26)), EC 2.-.-.-
   mannosylinositol phosphorylceramide B (C26) [Golgi] + 1-phosphatidyl-1D-myo-inositol (1-18:0, 2-18:1) [Golgi membrane] -> inositol phosphomannosylinositol phosphoceramide B (C26) [Golgi] + diglyceride (1-18:0, 2-18:1) [Golgi membrane]
   Genes: COBRAProtein170 [IPT1]
   Evidence: PMID 18296751, 9368028

210. inositolphosphotransferase (PI (1-18:1, 2-18:1) MIPC-B (C26)), EC 2.-.-.-
   mannosylinositol phosphorylceramide B (C26) [Golgi] + 1-phosphatidyl-1D-myo-inositol (1-18:1, 2-18:1) [Golgi membrane] -> inositol phosphomannosylinositol phosphoceramide B (C26) [Golgi] + diglyceride (1-18:1, 2-18:1) [Golgi membrane]
   Genes: COBRAProtein170 [IPT1]
   Evidence: PMID 18296751, 9368028

211. mannosylinositol phosphorylceramide B (C26) [Golgi] SLIME rxn
   mannosylinositol phosphorylceramide B (C26) [Golgi] -> 1.10046 mannosylinositol phosphorylceramide backbone [Golgi] + 0.284483 C18:0 chain [cytoplasm] + 0.396698 C26:0 chain [cytoplasm]

212. MIPC transport
   mannosylinositol phosphorylceramide B (C26) [Golgi] <-> mannosylinositol phosphorylceramide B (C26) [endoplasmic reticulum]

213. MIPC synthase, EC 2.-.-.-, 2.4.-.-
   GDP-alpha-D-mannose + inositol-P-ceramide C (C24) -> GDP + mannosylinositol phosphorylceramide C (C24)  (Golgi)
   Genes: (COBRAProtein46 [CSG2] and COBRAProtein70 [CSH1]) or (COBRAProtein46 [CSG2] and COBRAProtein847 [SUR1])
   Evidence: PMID 12954640, 18296751

214. inositolphosphotransferase (PI (1-16:0, 2-16:1) MIPC-C (C24)), EC 2.-.-.-
   mannosylinositol phosphorylceramide C (C24) [Golgi] + 1-phosphatidyl-1D-myo-inositol (1-16:0, 2-16:1) [Golgi membrane] -> inositol phosphomannosylinositol phosphoceramide C (C24) [Golgi] + diglyceride (1-16:0, 2-16:1) [Golgi membrane]
   Genes: COBRAProtein170 [IPT1]
   Evidence: PMID 18296751, 9368028

215. inositol phosphomannosylinositol phosphoceramide C (C24) [Golgi] SLIME rxn
   inositol phosphomannosylinositol phosphoceramide C (C24) [Golgi] -> 1.33053 inositol phosphomannosylinositol phosphoceramide backbone [Golgi] + 0.284483 C18:0 chain [cytoplasm] + 0.368644 C24:0 chain [cytoplasm]

216. M(IP)2C transport
   inositol phosphomannosylinositol phosphoceramide C (C24) [Golgi] <-> inositol phosphomannosylinositol phosphoceramide C (C24) [endoplasmic reticulum]

217. inositolphosphotransferase (PI (1-16:1, 2-16:1) MIPC-C (C24)), EC 2.-.-.-
   mannosylinositol phosphorylceramide C (C24) [Golgi] + 1-phosphatidyl-1D-myo-inositol (1-16:1, 2-16:1) [Golgi membrane] -> inositol phosphomannosylinositol phosphoceramide C (C24) [Golgi] + diglyceride (1-16:1, 2-16:1) [Golgi membrane]
   Genes: COBRAProtein170 [IPT1]
   Evidence: PMID 18296751, 9368028

218. inositolphosphotransferase (PI (1-18:0, 2-16:1) MIPC-C (C24)), EC 2.-.-.-
   mannosylinositol phosphorylceramide C (C24) [Golgi] + 1-phosphatidyl-1D-myo-inositol (1-18:0, 2-16:1) [Golgi membrane] -> inositol phosphomannosylinositol phosphoceramide C (C24) [Golgi] + diglyceride (1-18:0, 2-16:1) [Golgi membrane]
   Genes: COBRAProtein170 [IPT1]
   Evidence: PMID 18296751, 9368028

219. inositolphosphotransferase (PI (1-18:1, 2-16:1) MIPC-C (C24)), EC 2.-.-.-
   mannosylinositol phosphorylceramide C (C24) [Golgi] + 1-phosphatidyl-1D-myo-inositol (1-18:1, 2-16:1) [Golgi membrane] -> inositol phosphomannosylinositol phosphoceramide C (C24) [Golgi] + diglyceride (1-18:1, 2-16:1) [Golgi membrane]
   Genes: COBRAProtein170 [IPT1]
   Evidence: PMID 18296751, 9368028

220. inositolphosphotransferase (PI (1-16:0, 2-18:1) MIPC-C (C24)), EC 2.-.-.-
   mannosylinositol phosphorylceramide C (C24) [Golgi] + 1-phosphatidyl-1D-myo-inositol (1-16:0, 2-18:1) [Golgi membrane] -> inositol phosphomannosylinositol phosphoceramide C (C24) [Golgi] + diglyceride (1-16:0, 2-18:1) [Golgi membrane]
   Genes: COBRAProtein170 [IPT1]
   Evidence: PMID 18296751, 9368028

221. inositolphosphotransferase (PI (1-16:1, 2-18:1) MIPC-C (C24)), EC 2.-.-.-
   mannosylinositol phosphorylceramide C (C24) [Golgi] + 1-phosphatidyl-1D-myo-inositol (1-16:1, 2-18:1) [Golgi membrane] -> inositol phosphomannosylinositol phosphoceramide C (C24) [Golgi] + diglyceride (1-16:1, 2-18:1) [Golgi membrane]
   Genes: COBRAProtein170 [IPT1]
   Evidence: PMID 18296751, 9368028

222. inositolphosphotransferase (PI (1-18:0, 2-18:1) MIPC-C (C24)), EC 2.-.-.-
   mannosylinositol phosphorylceramide C (C24) [Golgi] + 1-phosphatidyl-1D-myo-inositol (1-18:0, 2-18:1) [Golgi membrane] -> inositol phosphomannosylinositol phosphoceramide C (C24) [Golgi] + diglyceride (1-18:0, 2-18:1) [Golgi membrane]
   Genes: COBRAProtein170 [IPT1]
   Evidence: PMID 18296751, 9368028

223. inositolphosphotransferase (PI (1-18:1, 2-18:1) MIPC-C (C24)), EC 2.-.-.-
   mannosylinositol phosphorylceramide C (C24) [Golgi] + 1-phosphatidyl-1D-myo-inositol (1-18:1, 2-18:1) [Golgi membrane] -> inositol phosphomannosylinositol phosphoceramide C (C24) [Golgi] + diglyceride (1-18:1, 2-18:1) [Golgi membrane]
   Genes: COBRAProtein170 [IPT1]
   Evidence: PMID 18296751, 9368028

224. mannosylinositol phosphorylceramide C (C24) [Golgi] SLIME rxn
   mannosylinositol phosphorylceramide C (C24) [Golgi] -> 1.08841 mannosylinositol phosphorylceramide backbone [Golgi] + 0.284483 C18:0 chain [cytoplasm] + 0.368644 C24:0 chain [cytoplasm]

225. MIPC transport
   mannosylinositol phosphorylceramide C (C24) [Golgi] <-> mannosylinositol phosphorylceramide C (C24) [endoplasmic reticulum]

226. MIPC synthase, EC 2.-.-.-, 2.4.-.-
   GDP-alpha-D-mannose + inositol-P-ceramide C (C26) -> GDP + mannosylinositol phosphorylceramide C (C26)  (Golgi)
   Genes: (COBRAProtein46 [CSG2] and COBRAProtein70 [CSH1]) or (COBRAProtein46 [CSG2] and COBRAProtein847 [SUR1])
   Evidence: PMID 12954640, 18296751

227. inositolphosphotransferase (PI (1-16:0, 2-16:1) MIPC-C (C26)), EC 2.-.-.-
   mannosylinositol phosphorylceramide C (C26) [Golgi] + 1-phosphatidyl-1D-myo-inositol (1-16:0, 2-16:1) [Golgi membrane] -> inositol phosphomannosylinositol phosphoceramide C (C26) [Golgi] + diglyceride (1-16:0, 2-16:1) [Golgi membrane]
   Genes: COBRAProtein170 [IPT1]
   Evidence: PMID 18296751, 9368028

228. inositol phosphomannosylinositol phosphoceramide C (C26) [Golgi] SLIME rxn
   inositol phosphomannosylinositol phosphoceramide C (C26) [Golgi] -> 1.35858 inositol phosphomannosylinositol phosphoceramide backbone [Golgi] + 0.284483 C18:0 chain [cytoplasm] + 0.396698 C26:0 chain [cytoplasm]

229. M(IP)2C transport
   inositol phosphomannosylinositol phosphoceramide C (C26) [Golgi] <-> inositol phosphomannosylinositol phosphoceramide C (C26) [endoplasmic reticulum]

230. inositolphosphotransferase (PI (1-16:1, 2-16:1) MIPC-C (C26)), EC 2.-.-.-
   mannosylinositol phosphorylceramide C (C26) [Golgi] + 1-phosphatidyl-1D-myo-inositol (1-16:1, 2-16:1) [Golgi membrane] -> inositol phosphomannosylinositol phosphoceramide C (C26) [Golgi] + diglyceride (1-16:1, 2-16:1) [Golgi membrane]
   Genes: COBRAProtein170 [IPT1]
   Evidence: PMID 18296751, 9368028

231. inositolphosphotransferase (PI (1-18:0, 2-16:1) MIPC-C (C26)), EC 2.-.-.-
   mannosylinositol phosphorylceramide C (C26) [Golgi] + 1-phosphatidyl-1D-myo-inositol (1-18:0, 2-16:1) [Golgi membrane] -> inositol phosphomannosylinositol phosphoceramide C (C26) [Golgi] + diglyceride (1-18:0, 2-16:1) [Golgi membrane]
   Genes: COBRAProtein170 [IPT1]
   Evidence: PMID 18296751, 9368028

232. inositolphosphotransferase (PI (1-18:1, 2-16:1) MIPC-C (C26)), EC 2.-.-.-
   mannosylinositol phosphorylceramide C (C26) [Golgi] + 1-phosphatidyl-1D-myo-inositol (1-18:1, 2-16:1) [Golgi membrane] -> inositol phosphomannosylinositol phosphoceramide C (C26) [Golgi] + diglyceride (1-18:1, 2-16:1) [Golgi membrane]
   Genes: COBRAProtein170 [IPT1]
   Evidence: PMID 18296751, 9368028

233. inositolphosphotransferase (PI (1-16:0, 2-18:1) MIPC-C (C26)), EC 2.-.-.-
   mannosylinositol phosphorylceramide C (C26) [Golgi] + 1-phosphatidyl-1D-myo-inositol (1-16:0, 2-18:1) [Golgi membrane] -> inositol phosphomannosylinositol phosphoceramide C (C26) [Golgi] + diglyceride (1-16:0, 2-18:1) [Golgi membrane]
   Genes: COBRAProtein170 [IPT1]
   Evidence: PMID 18296751, 9368028

234. inositolphosphotransferase (PI (1-16:1, 2-18:1) MIPC-C (C26)), EC 2.-.-.-
   mannosylinositol phosphorylceramide C (C26) [Golgi] + 1-phosphatidyl-1D-myo-inositol (1-16:1, 2-18:1) [Golgi membrane] -> inositol phosphomannosylinositol phosphoceramide C (C26) [Golgi] + diglyceride (1-16:1, 2-18:1) [Golgi membrane]
   Genes: COBRAProtein170 [IPT1]
   Evidence: PMID 18296751, 9368028

235. inositolphosphotransferase (PI (1-18:0, 2-18:1) MIPC-C (C26)), EC 2.-.-.-
   mannosylinositol phosphorylceramide C (C26) [Golgi] + 1-phosphatidyl-1D-myo-inositol (1-18:0, 2-18:1) [Golgi membrane] -> inositol phosphomannosylinositol phosphoceramide C (C26) [Golgi] + diglyceride (1-18:0, 2-18:1) [Golgi membrane]
   Genes: COBRAProtein170 [IPT1]
   Evidence: PMID 18296751, 9368028

236. inositolphosphotransferase (PI (1-18:1, 2-18:1) MIPC-C (C26)), EC 2.-.-.-
   mannosylinositol phosphorylceramide C (C26) [Golgi] + 1-phosphatidyl-1D-myo-inositol (1-18:1, 2-18:1) [Golgi membrane] -> inositol phosphomannosylinositol phosphoceramide C (C26) [Golgi] + diglyceride (1-18:1, 2-18:1) [Golgi membrane]
   Genes: COBRAProtein170 [IPT1]
   Evidence: PMID 18296751, 9368028

237. mannosylinositol phosphorylceramide C (C26) [Golgi] SLIME rxn
   mannosylinositol phosphorylceramide C (C26) [Golgi] -> 1.11646 mannosylinositol phosphorylceramide backbone [Golgi] + 0.284483 C18:0 chain [cytoplasm] + 0.396698 C26:0 chain [cytoplasm]

238. MIPC transport
   mannosylinositol phosphorylceramide C (C26) [Golgi] <-> mannosylinositol phosphorylceramide C (C26) [endoplasmic reticulum]

239. MIPC synthase, EC 2.-.-.-, 2.4.-.-
   GDP-alpha-D-mannose + inositol-P-ceramide D (C24) -> GDP + mannosylinositol phosphorylceramide D (C24)  (Golgi)
   Genes: (COBRAProtein46 [CSG2] and COBRAProtein70 [CSH1]) or (COBRAProtein46 [CSG2] and COBRAProtein847 [SUR1])
   Evidence: PMID 12954640, 18296751

240. inositolphosphotransferase (PI (1-16:0, 2-16:1) MIPC-D (C24)), EC 2.-.-.-
   mannosylinositol phosphorylceramide D (C24) [Golgi] + 1-phosphatidyl-1D-myo-inositol (1-16:0, 2-16:1) [Golgi membrane] -> inositol phosphomannosylinositol phosphoceramide D (C24) [Golgi] + diglyceride (1-16:0, 2-16:1) [Golgi membrane]
   Genes: COBRAProtein170 [IPT1]
   Evidence: PMID 18296751, 9368028

241. inositol phosphomannosylinositol phosphoceramide D (C24) [Golgi] SLIME rxn
   inositol phosphomannosylinositol phosphoceramide D (C24) [Golgi] -> 1.34653 inositol phosphomannosylinositol phosphoceramide backbone [Golgi] + 0.284483 C18:0 chain [cytoplasm] + 0.368644 C24:0 chain [cytoplasm]

242. M(IP)2C transport
   inositol phosphomannosylinositol phosphoceramide D (C24) [Golgi] <-> inositol phosphomannosylinositol phosphoceramide D (C24) [endoplasmic reticulum]

243. inositolphosphotransferase (PI (1-16:1, 2-16:1) MIPC-D (C24)), EC 2.-.-.-
   mannosylinositol phosphorylceramide D (C24) [Golgi] + 1-phosphatidyl-1D-myo-inositol (1-16:1, 2-16:1) [Golgi membrane] -> inositol phosphomannosylinositol phosphoceramide D (C24) [Golgi] + diglyceride (1-16:1, 2-16:1) [Golgi membrane]
   Genes: COBRAProtein170 [IPT1]
   Evidence: PMID 18296751, 9368028

244. inositolphosphotransferase (PI (1-18:0, 2-16:1) MIPC-D (C24)), EC 2.-.-.-
   mannosylinositol phosphorylceramide D (C24) [Golgi] + 1-phosphatidyl-1D-myo-inositol (1-18:0, 2-16:1) [Golgi membrane] -> inositol phosphomannosylinositol phosphoceramide D (C24) [Golgi] + diglyceride (1-18:0, 2-16:1) [Golgi membrane]
   Genes: COBRAProtein170 [IPT1]
   Evidence: PMID 18296751, 9368028

245. inositolphosphotransferase (PI (1-18:1, 2-16:1) MIPC-D (C24)), EC 2.-.-.-
   mannosylinositol phosphorylceramide D (C24) [Golgi] + 1-phosphatidyl-1D-myo-inositol (1-18:1, 2-16:1) [Golgi membrane] -> inositol phosphomannosylinositol phosphoceramide D (C24) [Golgi] + diglyceride (1-18:1, 2-16:1) [Golgi membrane]
   Genes: COBRAProtein170 [IPT1]
   Evidence: PMID 18296751, 9368028

246. inositolphosphotransferase (PI (1-16:0, 2-18:1) MIPC-D (C24)), EC 2.-.-.-
   mannosylinositol phosphorylceramide D (C24) [Golgi] + 1-phosphatidyl-1D-myo-inositol (1-16:0, 2-18:1) [Golgi membrane] -> inositol phosphomannosylinositol phosphoceramide D (C24) [Golgi] + diglyceride (1-16:0, 2-18:1) [Golgi membrane]
   Genes: COBRAProtein170 [IPT1]
   Evidence: PMID 18296751, 9368028

247. inositolphosphotransferase (PI (1-16:1, 2-18:1) MIPC-D (C24)), EC 2.-.-.-
   mannosylinositol phosphorylceramide D (C24) [Golgi] + 1-phosphatidyl-1D-myo-inositol (1-16:1, 2-18:1) [Golgi membrane] -> inositol phosphomannosylinositol phosphoceramide D (C24) [Golgi] + diglyceride (1-16:1, 2-18:1) [Golgi membrane]
   Genes: COBRAProtein170 [IPT1]
   Evidence: PMID 18296751, 9368028

248. inositolphosphotransferase (PI (1-18:0, 2-18:1) MIPC-D (C24)), EC 2.-.-.-
   mannosylinositol phosphorylceramide D (C24) [Golgi] + 1-phosphatidyl-1D-myo-inositol (1-18:0, 2-18:1) [Golgi membrane] -> inositol phosphomannosylinositol phosphoceramide D (C24) [Golgi] + diglyceride (1-18:0, 2-18:1) [Golgi membrane]
   Genes: COBRAProtein170 [IPT1]
   Evidence: PMID 18296751, 9368028

249. inositolphosphotransferase (PI (1-18:1, 2-18:1) MIPC-D (C24)), EC 2.-.-.-
   mannosylinositol phosphorylceramide D (C24) [Golgi] + 1-phosphatidyl-1D-myo-inositol (1-18:1, 2-18:1) [Golgi membrane] -> inositol phosphomannosylinositol phosphoceramide D (C24) [Golgi] + diglyceride (1-18:1, 2-18:1) [Golgi membrane]
   Genes: COBRAProtein170 [IPT1]
   Evidence: PMID 18296751, 9368028

250. mannosylinositol phosphorylceramide D (C24) [Golgi] SLIME rxn
   mannosylinositol phosphorylceramide D (C24) [Golgi] -> 1.1044 mannosylinositol phosphorylceramide backbone [Golgi] + 0.284483 C18:0 chain [cytoplasm] + 0.368644 C24:0 chain [cytoplasm]

251. MIPC transport
   mannosylinositol phosphorylceramide D (C24) [Golgi] <-> mannosylinositol phosphorylceramide D (C24) [endoplasmic reticulum]

252. MIPC synthase, EC 2.-.-.-, 2.4.-.-
   GDP-alpha-D-mannose + inositol-P-ceramide D (C26) -> GDP + mannosylinositol phosphorylceramide D (C26)  (Golgi)
   Genes: (COBRAProtein46 [CSG2] and COBRAProtein70 [CSH1]) or (COBRAProtein46 [CSG2] and COBRAProtein847 [SUR1])
   Evidence: PMID 12954640, 18296751

253. inositolphosphotransferase (PI (1-16:0, 2-16:1) MIPC-D (C26)), EC 2.-.-.-
   mannosylinositol phosphorylceramide D (C26) [Golgi] + 1-phosphatidyl-1D-myo-inositol (1-16:0, 2-16:1) [Golgi membrane] -> inositol phosphomannosylinositol phosphoceramide D (C26) [Golgi] + diglyceride (1-16:0, 2-16:1) [Golgi membrane]
   Genes: COBRAProtein170 [IPT1]
   Evidence: PMID 18296751, 9368028

254. inositol phosphomannosylinositol phosphoceramide D (C26) [Golgi] SLIME rxn
   inositol phosphomannosylinositol phosphoceramide D (C26) [Golgi] -> 1.37458 inositol phosphomannosylinositol phosphoceramide backbone [Golgi] + 0.284483 C18:0 chain [cytoplasm] + 0.396698 C26:0 chain [cytoplasm]

255. M(IP)2C transport
   inositol phosphomannosylinositol phosphoceramide D (C26) [Golgi] <-> inositol phosphomannosylinositol phosphoceramide D (C26) [endoplasmic reticulum]

256. inositolphosphotransferase (PI (1-16:1, 2-16:1) MIPC-D (C26)), EC 2.-.-.-
   mannosylinositol phosphorylceramide D (C26) [Golgi] + 1-phosphatidyl-1D-myo-inositol (1-16:1, 2-16:1) [Golgi membrane] -> inositol phosphomannosylinositol phosphoceramide D (C26) [Golgi] + diglyceride (1-16:1, 2-16:1) [Golgi membrane]
   Genes: COBRAProtein170 [IPT1]
   Evidence: PMID 18296751, 9368028

257. inositolphosphotransferase (PI (1-18:0, 2-16:1) MIPC-D (C26)), EC 2.-.-.-
   mannosylinositol phosphorylceramide D (C26) [Golgi] + 1-phosphatidyl-1D-myo-inositol (1-18:0, 2-16:1) [Golgi membrane] -> inositol phosphomannosylinositol phosphoceramide D (C26) [Golgi] + diglyceride (1-18:0, 2-16:1) [Golgi membrane]
   Genes: COBRAProtein170 [IPT1]
   Evidence: PMID 18296751, 9368028

258. inositolphosphotransferase (PI (1-18:1, 2-16:1) MIPC-D (C26)), EC 2.-.-.-
   mannosylinositol phosphorylceramide D (C26) [Golgi] + 1-phosphatidyl-1D-myo-inositol (1-18:1, 2-16:1) [Golgi membrane] -> inositol phosphomannosylinositol phosphoceramide D (C26) [Golgi] + diglyceride (1-18:1, 2-16:1) [Golgi membrane]
   Genes: COBRAProtein170 [IPT1]
   Evidence: PMID 18296751, 9368028

259. inositolphosphotransferase (PI (1-16:0, 2-18:1) MIPC-D (C26)), EC 2.-.-.-
   mannosylinositol phosphorylceramide D (C26) [Golgi] + 1-phosphatidyl-1D-myo-inositol (1-16:0, 2-18:1) [Golgi membrane] -> inositol phosphomannosylinositol phosphoceramide D (C26) [Golgi] + diglyceride (1-16:0, 2-18:1) [Golgi membrane]
   Genes: COBRAProtein170 [IPT1]
   Evidence: PMID 18296751, 9368028

260. inositolphosphotransferase (PI (1-16:1, 2-18:1) MIPC-D (C26)), EC 2.-.-.-
   mannosylinositol phosphorylceramide D (C26) [Golgi] + 1-phosphatidyl-1D-myo-inositol (1-16:1, 2-18:1) [Golgi membrane] -> inositol phosphomannosylinositol phosphoceramide D (C26) [Golgi] + diglyceride (1-16:1, 2-18:1) [Golgi membrane]
   Genes: COBRAProtein170 [IPT1]
   Evidence: PMID 18296751, 9368028

261. inositolphosphotransferase (PI (1-18:0, 2-18:1) MIPC-D (C26)), EC 2.-.-.-
   mannosylinositol phosphorylceramide D (C26) [Golgi] + 1-phosphatidyl-1D-myo-inositol (1-18:0, 2-18:1) [Golgi membrane] -> inositol phosphomannosylinositol phosphoceramide D (C26) [Golgi] + diglyceride (1-18:0, 2-18:1) [Golgi membrane]
   Genes: COBRAProtein170 [IPT1]
   Evidence: PMID 18296751, 9368028

262. inositolphosphotransferase (PI (1-18:1, 2-18:1) MIPC-D (C26)), EC 2.-.-.-
   mannosylinositol phosphorylceramide D (C26) [Golgi] + 1-phosphatidyl-1D-myo-inositol (1-18:1, 2-18:1) [Golgi membrane] -> inositol phosphomannosylinositol phosphoceramide D (C26) [Golgi] + diglyceride (1-18:1, 2-18:1) [Golgi membrane]
   Genes: COBRAProtein170 [IPT1]
   Evidence: PMID 18296751, 9368028

263. mannosylinositol phosphorylceramide D (C26) [Golgi] SLIME rxn
   mannosylinositol phosphorylceramide D (C26) [Golgi] -> 1.13246 mannosylinositol phosphorylceramide backbone [Golgi] + 0.284483 C18:0 chain [cytoplasm] + 0.396698 C26:0 chain [cytoplasm]

264. MIPC transport
   mannosylinositol phosphorylceramide D (C26) [Golgi] <-> mannosylinositol phosphorylceramide D (C26) [endoplasmic reticulum]

265. GDP-alpha-D-mannose transport
   GDP-alpha-D-mannose [cytoplasm] <-> GDP-alpha-D-mannose [Golgi]

266. 5'-nucleotidase (GMP)
   GMP + H2O -> guanosine + phosphate  (cytoplasm)
   Genes: COBRAProtein261 [PHM8]
   Evidence: PMID 23670538

267. guanosine kinase
   ATP + guanosine -> ADP + GMP + H+  (cytoplasm)

268. RNA pseudoreaction
   0.0421665 AMP + 0.0409749 CMP + 0.0421665 GMP + 0.0549082 UMP -> RNA  (cytoplasm)
   Genes: COBRAProtein950 [POL12] or COBRAProtein951 [DPB3] or COBRAProtein952 [POL4] or COBRAProtein957 [PRI1] or COBRAProtein960 [PRI2] or COBRAProtein953 [POL3] or COBRAProtein954 [CDC9] or COBRAProtein955 [DPB4] or COBRAProtein956 [RAD30] or COBRAProtein958 [POL31] or COBRAProtein959 [POL32] or COBRAProtein962 [POL1] or COBRAProtein963 [POL2] or COBRAProtein964 [MIP1] or COBRAProtein965 [REV3] or COBRAProtein966 [DPB2] or COBRAProtein961 [PAP1]

269. guanosine transport
   guanosine [cytoplasm] -> guanosine [mitochondrion]

270. ribonucleoside-triphosphate reductase (ATP)
   ATP + TRX1 -> dATP + H2O + TRX1 disulphide  (cytoplasm)
   Genes: COBRAProtein369 [TRX2]
   KEGG R02014

271. dATP deamination
   dATP + H+ + H2O -> ammonium + dITP  (cytoplasm)

272. ribonucleoside-triphosphate reductase (CTP)
   CTP + TRX1 -> dCTP + H2O + TRX1 disulphide  (cytoplasm)
   Genes: COBRAProtein369 [TRX2]
   KEGG R02022

273. ribonucleoside-triphosphate reductase (GTP)
   GTP + TRX1 -> dGTP + H2O + TRX1 disulphide  (cytoplasm)
   Genes: COBRAProtein369 [TRX2]
   KEGG R02020

274. nucleoside-triphosphatase (dGTP)
   dGTP + H2O -> dGDP + H+ + phosphate  (cytoplasm)

275. dGDP transport
   dGDP [cytoplasm] <-> dGDP [nucleus]

276. nucleoside-diphosphatase (dGDP)
   dGDP + H2O -> dGMP + H+ + phosphate  (cytoplasm)

277. 5'-nucleotidase (dGMP)
   dGMP + H2O -> 2'-deoxyguanosine + phosphate  (cytoplasm)

278. DNA pseudoreaction
   0.0036 dAMP + 0.0024 dCMP + 0.0024 dGMP + 0.0036 dTMP -> DNA  (cytoplasm)
   Genes: COBRAProtein967 [RPB5] or COBRAProtein975 [RPC10] or COBRAProtein976 [RPB3] or COBRAProtein981 [RPC25] or COBRAProtein982 [RPC37] or COBRAProtein973 [RPO41] or COBRAProtein968 [RPO21] or COBRAProtein969 [RPC53] or COBRAProtein970 [RPC11] or COBRAProtein971 [RPA14] or COBRAProtein972 [RPB7] or COBRAProtein974 [RPB9] or COBRAProtein977 [RPC17] or COBRAProtein978 [RPB4] or COBRAProtein979 [RPA34] or COBRAProtein980 [RPA12] or COBRAProtein983 [RPC19] or COBRAProtein984 [RPC31] or COBRAProtein985 [RPA49] or COBRAProtein986 [RPC34] or COBRAProtein987 [RPB11] or COBRAProtein988 [RPO31] or COBRAProtein989 [RPB2] or COBRAProtein990 [RET1] or COBRAProtein991 [RPB10] or COBRAProtein992 [RPB8] or COBRAProtein993 [RPA43] or COBRAProtein994 [RPA190] or COBRAProtein995 [RPA135] or COBRAProtein996 [RPC40] or COBRAProtein997 [RPO26] or COBRAProtein998 [RPC82]

279. ribonucleoside-triphosphate reductase (UTP)
   UTP + TRX1 -> dUTP + H2O + TRX1 disulphide  (cytoplasm)
   Genes: COBRAProtein369 [TRX2]
   KEGG R02023

280. spontaneous cis-aconitate(3-) to trans-aconitate
   cis-aconitate <-> trans-aconitate  (mitochondrion)
   Evidence: PMID 11329290
   KEGG R02244

281. spontaneous cis-aconitate(3-) to trans-aconitate
   cis-aconitate <-> trans-aconitate  (cytoplasm)
   Evidence: PMID 11329290
   KEGG R02244

282. trans-aconitate 3-methyltransferase, EC 2.1.1.145
   S-adenosyl-L-methionine + trans-aconitate -> (2E)-3-(methoxycarbonyl)pent-2-enedioic acid + S-adenosyl-L-homocysteine  (cytoplasm)
   Genes: COBRAProtein284 [TMT1]
   Evidence: PMID 15147181
   KEGG R05763

283. S-adenosyl-L-homocysteine transport
   S-adenosyl-L-homocysteine [cytoplasm] <-> S-adenosyl-L-homocysteine [mitochondrion]